A KEGG organism pathway
Organism: Porphyromonas gingivalis ATCC 33277 (Prokaryotes > Bacteria > Bacteroidota > Porphyromonas)
Projected from a reference pathway through KEGG orthologs, so not all of it need apply to this organism.

Reaction sequence 1:
Step 1: D-Glucose 1-phosphate => dTDP-glucose. dTTP + D-Glucose 1-phosphate <=> Diphosphate + dTDP-glucose (R02328, EC 2.7.7.24). Catalysed by glucose-1-phosphate thymidylyltransferase: PGN_0546.
Step 2: dTDP-glucose => dTDP-4-oxo-6-deoxy-D-glucose. dTDP-glucose <=> dTDP-4-oxo-6-deoxy-D-glucose + H2O (R06513, EC 4.2.1.46). Catalysed by dTDP-glucose 4,6-dehydratase: PGN_0549.
Step 3: dTDP-4-oxo-6-deoxy-D-glucose <=> dTDP-4-dehydro-beta-L-rhamnose (R06514, EC 5.1.3.13). Catalysed by dTDP-4-dehydrorhamnose 3,5-epimerase: PGN_0547.
Step 4: dTDP-4-dehydro-beta-L-rhamnose => dTDP-L-rhamnose. dTDP-L-rhamnose + NADP+ <=> dTDP-4-dehydro-beta-L-rhamnose + NADPH + H+ (R02777, EC 1.1.1.133). Catalysed by dTDP-4-dehydrorhamnose reductase: PGN_0548.

Further reactions:
* D-Glucose 1-phosphate <=> D-Glucose 6-phosphate (R08639, EC 5.4.2.2). Catalysed by phosphoglucomutase: PGN_1955.
* D-Glucose => D-Glucose 6-phosphate. ATP + D-Glucose <=> ADP + D-Glucose 6-phosphate (R00299, EC 2.7.1.2). Catalysed by glucokinase: PGN_0380.

Compounds on the reference map, across all species:
D-Glucose; D-Glucose 6-phosphate; D-Glucose 1-phosphate; myo-Inositol; Streptomycin; dTDP-4-dehydro-beta-L-rhamnose; 2,4,6/3,5-Pentahydroxycyclohexanone; dTDP-glucose; Streptidine 6-phosphate; Streptomycin 6-phosphate; 1-Amino-1-deoxy-scyllo-inositol; Dihydrostreptomycin 6-phosphate; 1-Amino-1-deoxy-scyllo-inositol 4-phosphate; 1-Guanidino-1-deoxy-scyllo-inositol 4-phosphate; 1D-1-Guanidino-3-amino-1,3-dideoxy-scyllo-inositol; dTDP-L-rhamnose; dTDP-L-dihydrostreptose; 1D-myo-Inositol 3-phosphate; 1-Guanidino-1-deoxy-scyllo-inositol; 1D-1-Guanidino-1-deoxy-3-dehydro-scyllo-inositol; O-(1->4)-alpha-L-Dihydrostreptosyl-streptidine 6-phosphate; NDP-N-methyl-L-glucosamine; N1-Amidinostreptamine 6-phosphate; dTDP-4-oxo-6-deoxy-D-glucose

Name of this pathway: Streptomycin biosynthesis - Porphyromonas gingivalis ATCC 33277
KEGG pathway pgn00521
Class: Metabolism > Biosynthesis of other secondary metabolites

Streptomycin is an aminocyclitol-aminoglycoside antibiotic produced by Streptomyces griseus. Streptomycin consists of aminocyclitol (streptidine), 6-deoxyhexose (streptose), and N-methyl-L-glucosamine moieties, which are formed by independent biosynthetic pathways. All of the moieties are derived from D-glucose. The streptidine moiety is synthesized via myo-inositol, which is then oxidized at C-1 and transaminated to give scyllo-inosamine. After phosphorylation, the compound is transamidinated by arginine. The same procedure is repeated at the C-3 position. The streptose moiety is made from D-glucose via a dTDP-glucose pathway. The exact biosynthetic route for the N-methyl-L-glucosamine moiety is unknown, though the biosynthetic gene cluster have been proposed.

Modules complete in this genome:
* dTDP-L-Rha biosynthesis, Glc-1P => dTDP-L-Rha (M00793)

Related pathways:
* Polyketide sugar unit biosynthesis
